Amino acid metabolism: Valine, Leucine and Isoleucine biosynthesis in an organism or community that the file does not name
Subsystem of SRR9205712.asm1 (Gibbons-Lab/2021_microbiome_course_data), a genome-scale metabolic model of an organism or community that the file does not name. It holds 3 reactions and 3 genes.
The model file names no subsystems; reactions are grouped by the subsystem or pathway that their identifiers have in BiGG, VMH, KEGG or MetaCyc, so a group may be only a fragment of its pathway.

1. Acetolactate synthase (step 2) (ACLSb)
   2-(alpha-Hydroxyethyl)thiamine diphosphate + Pyruvate -> (S)-2-Acetolactate + Thiamine diphosphate  (cytosol)
   Genes: k141_57_143 or k141_59_32

2. Ketol-acid reductoisomerase (KARI_1)
   (S)-2-Aceto-2-hydroxybutanoate -> (R)-3-Hydroxy-3-methyl-2-oxopentanoate  (cytosol)
   Genes: k141_57_140

3. Ketol-acid reductoisomerase, (R)-2,3-Dihydroxy-3-methylpentanoate forming (KARI_23dhmp_1)
   (R)-3-Hydroxy-3-methyl-2-oxopentanoate + H+ + Nicotinamide adenine dinucleotide phosphate - reduced -> (R)-2,3-Dihydroxy-3-methylpentanoate + Nicotinamide adenine dinucleotide phosphate  (cytosol)
   Genes: k141_57_140

Genes: k141_57_143, k141_59_32, k141_57_140